Glutathione metabolism in Homo sapiens
Subsystem of model_modified (SysBioChalmers/EnzymeConstrained_humanModels), a genome-scale metabolic model of Homo sapiens. It holds 7 reactions and 18 genes.

1. HMR_3933, EC 1.1.1.284
   formylglutathione + H+ + NADH <=> hydroxymethylglutathione + NAD+  (cytosol)
   Genes: ADH5
   Evidence: PMID 18288723

2. HMR_4324, EC 6.3.2.2
   ATP + cysteine + glutamate => ADP + gamma-glutamyl-cysteine + H+ + Pi  (cytosol)
   Genes: GCLC or GCLM
   Evidence: PMID 10218110, 10978506

3. HMR_4326, EC 6.3.2.3
   ATP + gamma-glutamyl-cysteine + glycine => ADP + GSH + H+ + Pi  (cytosol)
   Genes: GSS
   Evidence: PMID 10978506, 11080313, 2888673

4. HMR_4116, EC 1.11.1.9, 1.11.1.15
   2 GSH + H2O2 => GSSG + 2 H2O  (cytosol)
   Genes: GPX7 or PRDX1 or PRDX6 or PRDX5 or GPX8 or PRDX3 or GPX4 or PRDX2 or GPX2 or GPX6 or GPX3 or GPX5 or GPX1
   Evidence: PMID 12427732, 2229017, 25178, 28781, 4209402, 6882790, 7437054

5. HMR_3868, EC 1.8.1.7
   GSSG + H+ + NADH => 2 GSH + NAD+  (cytosol)
   Genes: GSR
   Evidence: PMID 10781871, 12821209, 237878, 31912, 4380255, 8981046, 9621574

6. HMR_3869, EC 1.8.1.7
   GSSG + H+ + NADH => 2 GSH + NAD+  (mitochondria)
   Genes: GSR
   Evidence: PMID 10781871, 12821209, 237878, 31912, 4380255, 8981046, 9621574

7. HMR_4121, EC 1.11.1.9, 1.11.1.15
   2 GSH + H2O2 => GSSG + 2 H2O  (mitochondria)
   Genes: GPX7 or PRDX1 or PRDX6 or PRDX5 or GPX8 or PRDX3 or GPX4 or PRDX2 or GPX2 or GPX6 or GPX3 or GPX5 or GPX1
   Evidence: PMID 12427732, 2229017, 25178, 28781, 4209402, 6882790, 7437054